AGORA 1.03 Bacteroides fragilis 638R: genome-scale metabolic model of Bacteroides fragilis 638R
AGORA reconstructs the metabolism of human gut microbes semi-automatically (Magnusdottir et al. 2017, PMID 27893703).

The model has 1264 reactions, 1092 metabolites and 805 genes. Metabolites by compartment: cytosol 951, extracellular space 141.

Subsystems (reactions, genes):
- Exchange/demand reaction: 157, 98
- Transport, extracellular: 121, 56
- Fatty acid synthesis: 117, 16
- Glycerophospholipid metabolism: 115, 18
- Nucleotide interconversion: 66, 32
- Vitamin B12 metabolism: 33, 16
- Cell wall biosynthesis: 31, 26
- Valine, leucine, and isoleucine metabolism: 30, 15
- Lipopolysaccharide biosynthesis: 30, 15
- Folate metabolism: 29, 26
- Arginine and proline metabolism: 23, 19
- Starch and sucrose metabolism: 23, 26
- Glycolysis/gluconeogenesis: 23, 26
- Aminosugar metabolism: 20, 51
- Ubiquinone and other terpenoid-quinone biosynthesis: 19, 7
- Glycine, serine, alanine, and threonine metabolism: 19, 22
- Peptide metabolism: 18, 5
- Citric acid cycle: 17, 17
- Pentose phosphate pathway: 17, 16
- NAD metabolism: 16, 15
- Pyrimidine synthesis: 15, 18
- Histidine metabolism: 15, 12
- Terpenoid backbone biosynthesis: 15, 10
- O-Glycan degradation: 15, 0
- Methionine and cysteine metabolism: 14, 19
- Vitamin B6 metabolism: 13, 10
- Vitamin B2 metabolism: 13, 16
- Phenylalanine metabolism: 13, 10
- Pyruvate metabolism: 12, 14
- Purine synthesis: 12, 12
- Thiamine metabolism: 11, 10
- Reactions with no subsystem: 11, 25
- Fructose and mannose metabolism: 11, 12
- CoA synthesis: 10, 8
- Alanine and aspartate metabolism: 10, 17
- Tryptophan metabolism: 10, 10
- Plant polysaccharide degradation: 10, 7
- Pentose and glucuronate interconversions: 9, 15
- Pyrimidine catabolism: 9, 8
- Glutamate metabolism: 9, 10
- Purine catabolism: 8, 9
- Lysine metabolism: 7, 7
- Propanoate metabolism: 6, 11
- Urea cycle: 6, 3
- Biotin metabolism: 6, 9
- Heme synthesis: 6, 2
- Glyoxylate and dicarboxylate metabolism: 6, 3
- Tyrosine metabolism: 6, 2
- Galactose metabolism: 5, 32
- Nucleotide salvage pathway: 4, 3
- Cholesterol metabolism: 4, 3
- Unassigned: 4, 7
- Bile acid metabolism: 3, 1
- Fatty acid oxidation: 3, 7
- Butanoate metabolism: 3, 5
- Inositol phosphate metabolism: 3, 1
- ROS detoxification: 3, 7
- Nucleotide sugar metabolism: 2, 12
- tRNA Charging: 2, 1
- Others: 2, 2
- Sulfur metabolism: 2, 3
- Aminobenzoate degradation: 1, 3
- Phosphonate and phosphinate metabolism: 1, 2
- Glutathione metabolism: 1, 5
- beta-Alanine metabolism: 1, 1
- Benzoate degradation: 1, 2
- Tetrahydrobiopterin metabolism: 1, 1
- Miscellaneous: 1, 1
- Biosynthesis of siderophore group nonribosomal peptides: 1, 2
- Squalene and cholesterol synthesis: 1, 1
- Nitrogen metabolism: 1, 0
- Aminophosphonate metabolism: 1, 1
- Lipoate metabolism: 1, 1

Biomass reaction biomass345: 0.0030965 10-Formyltetrahydrofolate + 0.0030965 2-Demethylmenaquinone 8 + 0.0030965 5-Methyltetrahydrofolate + 0.0030965 acyl carrier protein + 0.025011 Peptidoglycan polymer (n subunits) + 0.0030965 Adenosylcobalamin + 0.42793 L-alanine + 0.0030965 S-Adenosyl-L-methionine + 0.2467 L-argininium(1+) + 0.20083 L-asparagine + 0.20083 L-aspartate(1-) + 40.1102 ATP + 0.0030965 calcium(2+) + 0.0030965 Chloride + 0.010648 cardiolipin (tetraoctadecanoyl, n-C18:0) + 0.010648 cardiolipin (14-methyl-hexadecanoyl, anteiso-C17) + 0.010648 cardiolipin (15-methyl-hexadecanoyl, iso-C17) + 0.0030965 Coenzyme A + 0.0030965 Co2+ + 0.025011 core oligosaccharide lipid A + 0.084104 CTP + 0.0030965 Cu2+ + 0.076146 L-cysteine + 0.016021 dATP + 0.016021 dCTP + 0.016021 dGTP + DNA replication + 0.016021 dTTP + 0.0030965 Flavin adenine dinucleotide oxidized + 0.0030965 Fe2+ + 0.0030965 Fe3+ + 0.21909 L-glutamine + 0.21909 L-glutamate(1-) + 0.50987 Glycine + 0.0030965 Reduced glutathione + 0.13541 GTP + 35.5403 Water + 0.079264 L-histidine + 0.2418 L-isoleucine + 0.0030965 potassium + 0.37539 L-leucine + 0.28544 L-lysinium(1+) + 0.1278 L-methionine + 0.0030965 magnesium + 0.0030965 Mn2+ + 0.0030965 Menaquinone 8 + 0.0030965 Nicotinamide adenine dinucleotide + 0.0030965 Nicotinamide adenine dinucleotide phosphate + 0.010648 phosphatidylethanolamine (dioctadecanoyl, n-C18:0) + 0.010648 Phosphatidylethanolamine (14-methyl-hexadecanoyl, anteiso-C17) + 0.010648 Phosphatidylethanolamine (15-methyl-hexadecanoyl, iso-C17) + 0.010648 Phosphatidylglycerol (dioctadecanoyl, n-C18:0) + 0.010648 Phosphatidylglycerol (14-methyl-hexadecanoyl, anteiso-C17) + 0.010648 Phosphatidylglycerol (15-methyl-hexadecanoyl, iso-C17) + 0.15452 L-phenylalanine + 0.0030965 Protoheme + 0.18435 L-proline + Protein biosynthesis + 0.0030965 Putrescine + 0.0030965 Pyridoxal 5-phosphate + 0.0030965 Ubiquinone-8 + 0.0030965 Riboflavin + RNA transcription + 0.17946 L-serine + 0.0030965 Siroheme + 0.0030965 sulfate + 0.0030965 Spermidine + 0.0030965 5,6,7,8-Tetrahydrofolate + 0.0030965 Thiamine diphosphate + 0.21107 L-threonine + 0.047202 L-tryptophan + 0.12068 L-tyrosine + 0.025011 Undecaprenyl diphosphate + 0.090832 UTP + 0.35223 L-valine + 0.0030965 Zinc => 0.025011 Peptidoglycan polymer (n-1 subunits) + 40 ADP + 0.0030965 apoprotein + Produced biomass + 0.0030965 Cobinamide + 0.0030965 5,6-Dimethylbenzimidazole + 40 proton + 39.9969 hydrogenphosphate + 0.4846 Diphosphate